Pathway: Microbial metabolism in diverse environments - Verticillium alfalfae (part 2 of 2)
KEGG pathway val01120
Organism: Verticillium alfalfae (Eukaryotes > Fungi > Ascomycetes > Sordariomycetes)
The steps and any description are KEGG's general ones. This genome's genes are matched to them by orthology.

[Further reactions]
* L-Glutamate <=> 4-Aminobutanoate. L-Glutamate <=> 4-Aminobutanoate + CO2 (R00261, EC 4.1.1.15). Catalysed by glutamate decarboxylase: VDBG_01731, VDBG_08523.
* 4-Aminobutanoate <=> Succinate semialdehyde. 4-Aminobutanoate + 2-Oxoglutarate <=> Succinate semialdehyde + L-Glutamate (R01648, EC 2.6.1.19). Catalysed by 4-aminobutyrate aminotransferase / (S)-3-amino-2-methylpropionate transaminase: VDBG_08737, VDBG_09333.
* L-Glutamate <=> L-Glutamyl-tRNA(Glu). tRNA(Glu) + L-Glutamate + ATP <=> L-Glutamyl-tRNA(Glu) + Diphosphate + AMP (R05578, EC 6.1.1.17). Catalysed by glutamyl-tRNA synthetase: VDBG_06488, VDBG_06644.
* (S)-4-Amino-5-oxopentanoate <=> 5-Aminolevulinate. 5-Aminolevulinate <=> (S)-4-Amino-5-oxopentanoate (R02272, EC 5.4.3.8). Catalysed by glutamate-1-semialdehyde 2,1-aminomutase: VDBG_07881.
* 5-Aminolevulinate <=> Porphobilinogen. 2 5-Aminolevulinate <=> Porphobilinogen + 2 H2O (R00036, EC 4.2.1.24). Catalysed by porphobilinogen synthase: VDBG_00315.
* Porphobilinogen <=> Hydroxymethylbilane. 4 Porphobilinogen + H2O <=> Hydroxymethylbilane + 4 Ammonia (R00084, EC 2.5.1.61). Catalysed by hydroxymethylbilane synthase: VDBG_06525.
* Hydroxymethylbilane <=> Uroporphyrinogen III. Hydroxymethylbilane <=> Uroporphyrinogen III + H2O (R03165, EC 4.2.1.75). Catalysed by uroporphyrinogen-III synthase: VDBG_09706.
* Precorrin 2 <=> Sirohydrochlorin. Precorrin 2 + NAD+ <=> Sirohydrochlorin + NADH + H+ (R03947, EC 1.3.1.76). Catalysed by precorrin-2 dehydrogenase / sirohydrochlorin ferrochelatase: VDBG_08550.
* Isocitrate <=> Glyoxylate. Isocitrate <=> Succinate + Glyoxylate (R00479, EC 4.1.3.1). Catalysed by isocitrate/methylisocitrate lyase: VDBG_00323, VDBG_02299.
* Isocitrate <=> 2-Oxoglutarate. Isocitrate + NAD+ <=> 2-Oxoglutarate + CO2 + NADH + H+ (R00709, EC 1.1.1.41). Catalysed by isocitrate dehydrogenase (NAD+): VDBG_00840, VDBG_02401.
* 3-Phospho-D-glycerate <=> 3-Phosphonooxypyruvate. 3-Phospho-D-glycerate + NAD+ <=> 3-Phosphonooxypyruvate + NADH + H+ (R01513, EC 1.1.1.95). Catalysed by D-3-phosphoglycerate dehydrogenase / 2-oxoglutarate reductase: VDBG_00015, VDBG_08100.
* D-Fructose 6-phosphate <=> D-Erythrose 4-phosphate. D-Fructose 6-phosphate + Orthophosphate <=> Acetyl phosphate + D-Erythrose 4-phosphate + H2O (R00761, EC 4.1.2.22). Catalysed by xylulose-5-phosphate/fructose-6-phosphate phosphoketolase: VDBG_02746, VDBG_07510.
* D-Ribose 5-phosphate <=> 5-Phospho-alpha-D-ribose 1-diphosphate. ATP + D-Ribose 5-phosphate <=> AMP + 5-Phospho-alpha-D-ribose 1-diphosphate (R01049, EC 2.7.6.1). Catalysed by ribose-phosphate pyrophosphokinase: VDBG_00142, VDBG_02464, VDBG_05227, VDBG_08317.
* L-Pipecolate <=> (S)-2,3,4,5-Tetrahydropyridine-2-carboxylate. L-Pipecolate + Oxygen <=> (S)-2,3,4,5-Tetrahydropyridine-2-carboxylate + Hydrogen peroxide (R02204, EC 1.5.3.7). Catalysed by sarcosine oxidase / L-pipecolate oxidase: VDBG_06355, VDBG_08069, VDBG_08115, VDBG_08545.
* Hydrogen sulfide + O-Acetyl-L-serine <=> Acetate + L-Cysteine. O-Acetyl-L-serine + Hydrogen sulfide <=> L-Cysteine + Acetate (R00897, EC 2.5.1.47). Catalysed by cysteine synthase: VDBG_02836; O-acetylhomoserine/O-acetylserine sulfhydrylase: VDBG_03027, VDBG_07576.
* L-Serine <=> 5,10-Methylenetetrahydromethanopterin. L-Serine + 5,6,7,8-Tetrahydromethanopterin <=> 5,10-Methylenetetrahydromethanopterin + Glycine + H2O (R09099, EC 2.1.2.1). Catalysed by glycine hydroxymethyltransferase: VDBG_03593, VDBG_07049.
* 2-Phospho-D-glycerate <=> 3-Phospho-D-glycerate (R01518, EC 5.4.2.12). Catalysed by 2,3-bisphosphoglycerate-independent phosphoglycerate mutase: VDBG_03622.
* alpha-D-Glucose 6-phosphate <=> beta-D-Fructose 6-phosphate (R02740, EC 5.3.1.9). Catalysed by glucose-6-phosphate isomerase: VDBG_01174.
* Homogentisate <=> 4-Maleylacetoacetate. Homogentisate + Oxygen <=> 4-Maleylacetoacetate (R02519, EC 1.13.11.5). Catalysed by homogentisate 1,2-dioxygenase: VDBG_07081, VDBG_08479, VDBG_09166, VDBG_09257.
* 4-Maleylacetoacetate <=> 4-Fumarylacetoacetate (R03181, EC 5.2.1.2). Catalysed by maleylacetoacetate isomerase: VDBG_03147.
* 2,5-Dihydroxybenzoate <=> Maleylpyruvate. 2,5-Dihydroxybenzoate + Oxygen <=> Maleylpyruvate (R02656, EC 1.13.11.4). Catalysed by gentisate 1,2-dioxygenase: VDBG_07740.
* 3-Fumarylpyruvate <=> Fumarate + Pyruvate. 3-Fumarylpyruvate + H2O <=> Fumarate + Pyruvate (R01085, EC 3.7.1.5). Catalysed by acylpyruvate hydrolase: VDBG_04560.
* Benzoate <=> 4-Hydroxybenzoate. Benzoate + [Reduced NADPH---hemoprotein reductase] + Oxygen <=> 4-Hydroxybenzoate + [Oxidized NADPH---hemoprotein reductase] + H2O (R01295, EC 1.14.14.92). Catalysed by benzoate 4-monooxygenase: VDBG_01360.
* Formate <=> CO2. Formate + NAD+ <=> H+ + CO2 + NADH (R00519, EC 1.17.1.9). Catalysed by formate dehydrogenase: VDBG_04089.
* Formaldehyde <=> S-(Hydroxymethyl)glutathione. Glutathione + Formaldehyde <=> S-(Hydroxymethyl)glutathione (R06982, EC 4.4.1.22). Catalysed by S-(hydroxymethyl)glutathione synthase: VDBG_01395.
* S-Formylglutathione <=> Formate. S-Formylglutathione + H2O <=> Formate + Glutathione (R00527, EC 3.1.2.12). Catalysed by S-formylglutathione hydrolase: VDBG_08794.
* 5-Methyltetrahydrofolate <=> 5,10-Methylenetetrahydrofolate. 5-Methyltetrahydrofolate + NADP+ <=> 5,10-Methylenetetrahydrofolate + NADPH + H+ (R01224, EC 1.5.1.53). Catalysed by methylenetetrahydrofolate reductase (NADPH): VDBG_00123.
* D-Gluconic acid <=> 6-Phospho-D-gluconate. ATP + D-Gluconic acid <=> ADP + 6-Phospho-D-gluconate (R01737, EC 2.7.1.12). Catalysed by gluconokinase: VDBG_04821.
* 2-Dehydro-3-deoxy-D-gluconate <=> (4S)-4,6-Dihydroxy-2,5-dioxohexanoate. 2-Dehydro-3-deoxy-D-gluconate + NAD+ <=> (4S)-4,6-Dihydroxy-2,5-dioxohexanoate + NADH + H+ (R01542, EC 1.1.1.127). Catalysed by 2-dehydro-3-deoxy-D-gluconate 5-dehydrogenase: VDBG_01941.
* L-Aspartate 4-semialdehyde <=> (2S,4S)-4-Hydroxy-2,3,4,5-tetrahydrodipicolinate. L-Aspartate 4-semialdehyde + Pyruvate <=> (2S,4S)-4-Hydroxy-2,3,4,5-tetrahydrodipicolinate + H2O (R10147, EC 4.3.3.7). Catalysed by 4-hydroxy-tetrahydrodipicolinate synthase: VDBG_08097.
* Xanthine <=> Urate. Xanthine + NAD+ + H2O <=> Urate + NADH + H+ (R02103, EC 1.17.1.4). Catalysed by xanthine dehydrogenase/oxidase: VDBG_05801.
* Urate <=> 5-Hydroxyisourate. Urate + Oxygen + H2O <=> 5-Hydroxyisourate + Hydrogen peroxide (R02106, EC 1.7.3.3). Catalysed by urate oxidase: VDBG_06639.
* 5-Hydroxyisourate <=> 5-Hydroxy-2-oxo-4-ureido-2,5-dihydro-1H-imidazole-5-carboxylate. 5-Hydroxyisourate + H2O <=> 5-Hydroxy-2-oxo-4-ureido-2,5-dihydro-1H-imidazole-5-carboxylate (R06601, EC 3.5.2.17). Catalysed by 5-hydroxyisourate hydrolase: VDBG_00420.
* (S)-Allantoin <=> Allantoate. (S)-Allantoin + H2O <=> Allantoate (R02425, EC 3.5.2.5). Catalysed by allantoinase: VDBG_03291.
* Allantoate <=> (S)-Ureidoglycolate + Urea. Allantoate + H2O <=> (S)-Ureidoglycolate + Urea (R02422, EC 3.5.3.4). Catalysed by allantoicase: VDBG_02999.
* Urea <=> HCO3- + Ammonia. Urea + 2 H2O <=> HCO3- + 2 Ammonia (R13420, EC 3.5.1.5). Catalysed by urease: VDBG_03693.
* Ammonia <=> L-Glutamine. ATP + L-Glutamate + Ammonia <=> ADP + Orthophosphate + L-Glutamine (R00253, EC 6.3.1.2). Catalysed by glutamine synthetase: VDBG_00480, VDBG_02296, VDBG_06822.
* 1,3,7-Trimethyluric acid <=> 3,6,8-Trimethylallantoin. 1,3,7-Trimethyluric acid + Oxygen + 2 H2O <=> 3,6,8-Trimethylallantoin + CO2 + Hydrogen peroxide (R07981, EC 1.7.3.3). Catalysed by urate oxidase: VDBG_06639.
* Acrylic acid <=> Acrylamide. Acrylic acid + Ammonia <=> Acrylamide + H2O (R05551, EC 3.5.1.4). Catalysed by amidase: VDBG_02094, VDBG_02983, VDBG_04483, VDBG_05710.
* Sulfate <=> Adenylyl sulfate. ADP + Sulfate <=> Orthophosphate + Adenylyl sulfate (R00530, EC 2.7.7.5). Catalysed by sulfate adenylyltransferase (ADP) / ATP adenylyltransferase: VDBG_02553.
* 3'-Phosphoadenylyl sulfate <=> Adenylyl sulfate. 3'-Phosphoadenylyl sulfate + H2O <=> Adenylyl sulfate + Orthophosphate (R00508, EC 3.1.3.7). Catalysed by 3'(2'), 5'-bisphosphate nucleotidase: VDBG_05636.
* Sulfite <=> Sulfate. Sulfite + Oxygen + H2O <=> Sulfate + Hydrogen peroxide (R00533, EC 1.8.3.1). Catalysed by sulfite oxidase: VDBG_05073, VDBG_07101.
* O-Succinyl-L-homoserine + Hydrogen sulfide <=> L-Homocysteine + Succinate (R01288, EC 2.5.1.48). Catalysed by cystathionine gamma-synthase: VDBG_04545, VDBG_09679.
* Hydrogen sulfide <=> S-Sulfanylglutathione. Hydrogen sulfide + Glutathione + Quinone <=> S-Sulfanylglutathione + Hydroquinone (R11929, EC 1.8.5.8). Catalysed by eukaryotic sulfide quinone oxidoreductase: VDBG_02786.
* Methanol <=> Formaldehyde. Methanol + Oxygen <=> Formaldehyde + Hydrogen peroxide (R00608, EC 1.1.3.13). Catalysed by alcohol oxidase: VDBG_05015, VDBG_07713, VDBG_09553.
* Thiosulfate <=> Sulfite. Thiosulfate + Cyanide ion <=> Sulfite + Thiocyanate (R01931, EC 2.8.1.1). Catalysed by thiosulfate/3-mercaptopyruvate sulfurtransferase: VDBG_07342.
* D-Glucose 1-phosphate <=> UDP-glucose. UTP + D-Glucose 1-phosphate <=> Diphosphate + UDP-glucose (R00289, EC 2.7.7.9). Catalysed by UTP--glucose-1-phosphate uridylyltransferase: VDBG_05863.
* UDP-glucose <=> UDP-glucuronate. UDP-glucose + H2O + 2 NAD+ <=> UDP-glucuronate + 2 NADH + 2 H+ (R00286, EC 1.1.1.22). Catalysed by UDPglucose 6-dehydrogenase: VDBG_03220.
* O-Phospho-L-serine <=> L-Serine. O-Phospho-L-serine + H2O <=> L-Serine + Orthophosphate (R00582, EC 3.1.3.3). Catalysed by phosphoserine phosphatase: VDBG_06462.
* (R)-Lactate <=> Pyruvate. (R)-Lactate + NAD+ <=> Pyruvate + NADH + H+ (R00704, EC 1.1.1.28). Catalysed by D-lactate dehydrogenase: VDBG_02377.
* Ethanol <=> Acetaldehyde. Ethanol + NADP+ <=> Acetaldehyde + NADPH + H+ (R00746, EC 1.1.1.2). Catalysed by alcohol dehydrogenase (NADP+): VDBG_02546, VDBG_02968, VDBG_05152, VDBG_06243, VDBG_07696, VDBG_08153.
* Ethanol <=> Acetaldehyde. Ethanol + NAD+ <=> Acetaldehyde + NADH + H+ (R00754, EC 1.1.1.1). Catalysed by alcohol dehydrogenase, propanol-preferring: VDBG_03060, VDBG_05565, VDBG_06404, VDBG_08437, VDBG_09458.
* D-Fructose <=> D-Fructose 1-phosphate. ATP + D-Fructose <=> ADP + D-Fructose 1-phosphate (R00866, EC 2.7.1.3). Catalysed by ketohexokinase: VDBG_04219.
* D-Fructose 1-phosphate <=> Glycerone phosphate. D-Fructose 1-phosphate <=> Glycerone phosphate + D-Glyceraldehyde (R02568, EC 4.1.2.13). Catalysed by fructose-bisphosphate aldolase, class II: VDBG_05624, VDBG_09270.
* alpha-D-Glucose <=> beta-D-Glucose (R01602, EC 5.1.3.3). Catalysed by aldose 1-epimerase: VDBG_03084, VDBG_05284, VDBG_09530.
* D-Glucono-1,5-lactone <=> D-Gluconic acid. D-Glucono-1,5-lactone + H2O <=> D-Gluconic acid (R01519, EC 3.1.1.17). Catalysed by gluconolactonase: VDBG_08613.
* beta-D-Glucose <=> beta-D-Glucose 6-phosphate. ATP + beta-D-Glucose <=> ADP + beta-D-Glucose 6-phosphate (R01600, EC 2.7.1.1). Catalysed by hexokinase: VDBG_01639, VDBG_04542, VDBG_08000, VDBG_09876.
* alpha-D-Glucose <=> alpha-D-Glucose 6-phosphate. ATP + alpha-D-Glucose <=> ADP + alpha-D-Glucose 6-phosphate (R01786, EC 2.7.1.1). Catalysed by hexokinase: VDBG_01639, VDBG_04542, VDBG_08000, VDBG_09876.
* D-Glucose 1-phosphate <=> alpha-D-Glucose 6-phosphate (R00959, EC 5.4.2.2). Catalysed by phosphoglucomutase: VDBG_06171.
* Pyridoxine <=> Pyridoxal. Pyridoxine + NADP+ <=> Pyridoxal + NADPH + H+ (R01708, EC 1.1.1.65). Catalysed by pyridoxine 4-dehydrogenase: VDBG_04680, VDBG_06070.
* Pyridoxamine <=> Pyridoxal. Pyridoxamine + H2O + Oxygen <=> Pyridoxal + Ammonia + Hydrogen peroxide (R01710, EC 1.4.3.5). Catalysed by pyridoxamine 5'-phosphate oxidase: VDBG_00867, VDBG_01249.
* Pyridoxine <=> Pyridoxal. Pyridoxine + Oxygen <=> Pyridoxal + Hydrogen peroxide (R01711, EC 1.4.3.5). Catalysed by pyridoxamine 5'-phosphate oxidase: VDBG_00867, VDBG_01249.
* L-Homoserine <=> O-Phospho-L-homoserine. ATP + L-Homoserine <=> ADP + O-Phospho-L-homoserine (R01771, EC 2.7.1.39). Catalysed by homoserine kinase: VDBG_01699.
* O-Phospho-L-homoserine <=> L-Threonine. O-Phospho-L-homoserine + H2O <=> L-Threonine + Orthophosphate (R01466, EC 4.2.3.1). Catalysed by threonine synthase: VDBG_01554.
* L-Threonine <=> Glycine. L-Threonine <=> Glycine + Acetaldehyde (R00751, EC 4.1.2.48). Catalysed by threonine aldolase: VDBG_05875.
* L-Homoserine <=> L-Aspartate 4-semialdehyde. L-Homoserine + NAD+ <=> L-Aspartate 4-semialdehyde + NADH + H+ (R01773, EC 1.1.1.3). Catalysed by homoserine dehydrogenase: VDBG_08211.
* L-Homoserine <=> L-Aspartate 4-semialdehyde. L-Homoserine + NADP+ <=> L-Aspartate 4-semialdehyde + NADPH + H+ (R01775, EC 1.1.1.3). Catalysed by homoserine dehydrogenase: VDBG_08211.
* L-Homoserine <=> O-Succinyl-L-homoserine. Succinyl-CoA + L-Homoserine <=> CoA + O-Succinyl-L-homoserine (R01777, EC 2.3.1.46). Catalysed by homoserine O-acetyltransferase/O-succinyltransferase: VDBG_01001.
* Pectin <=> Pectate. Pectin + n H2O <=> n Methanol + Pectate (R02362, EC 3.1.1.11). Catalysed by pectinesterase: VDBG_01366, VDBG_06737.
* Pectate <=> Digalacturonate. Pectate + H2O <=> Digalacturonate + Pectate (R02360, EC 3.2.1.15). Catalysed by polygalacturonase: VDBG_06437.
* Digalacturonate <=> D-Galacturonate. Digalacturonate + H2O <=> 2 D-Galacturonate (R07413, EC 3.2.1.67). Catalysed by galacturan 1,4-alpha-galacturonidase: VDBG_01164, VDBG_01769, VDBG_02407, VDBG_05666, VDBG_06309, VDBG_06655, VDBG_07265, VDBG_07284, VDBG_08432, VDBG_08433.
* Pectate <=> 4-(4-Deoxy-alpha-D-gluc-4-enuronosyl)-D-galacturonate. Pectate <=> 4-(4-Deoxy-alpha-D-gluc-4-enuronosyl)-D-galacturonate + Pectate (R02361, EC 4.2.2.2). Catalysed by pectate lyase: VDBG_02238, VDBG_02413, VDBG_02431, VDBG_05825, VDBG_07839, VDBG_08404, VDBG_09092, VDBG_09483, VDBG_10041; pectate lyase: VDBG_00389, VDBG_00453, VDBG_01476, VDBG_05068, VDBG_06205, VDBG_06401, VDBG_08564, VDBG_08863, VDBG_09119, VDBG_09789, VDBG_09803, VDBG_09871.
* L-Rhamnofuranose <=> L-Rhamnono-1,4-lactone. L-Rhamnofuranose + NAD+ <=> L-Rhamnono-1,4-lactone + NADH + H+ (R03942, EC 1.1.1.173). Catalysed by L-rhamnose 1-dehydrogenase: VDBG_07058.
* L-Rhamnono-1,4-lactone <=> L-Rhamnonate. L-Rhamnono-1,4-lactone + H2O <=> L-Rhamnonate (R03772, EC 3.1.1.65). Catalysed by L-rhamnono-1,4-lactonase: VDBG_00388.
* L-Rhamnonate <=> 2-Dehydro-3-deoxy-L-rhamnonate. L-Rhamnonate <=> 2-Dehydro-3-deoxy-L-rhamnonate + H2O (R03774, EC 4.2.1.90). Catalysed by L-rhamnonate dehydratase: VDBG_07059.
* 2-Dehydro-3-deoxy-L-rhamnonate <=> (S)-Lactaldehyde. 2-Dehydro-3-deoxy-L-rhamnonate <=> (S)-Lactaldehyde + Pyruvate (R02261, EC 4.1.2.53). Catalysed by 2-keto-3-deoxy-L-rhamnonate aldolase: VDBG_07785.
* 3-Hydroxyphenylacetate <=> Homogentisate. 3-Hydroxyphenylacetate + Oxygen + NADPH + H+ <=> Homogentisate + NADP+ + H2O (R02517, EC 1.14.13.63). Catalysed by 3-hydroxyphenylacetate 6-hydroxylase: VDBG_09163.
* epsilon-Caprolactone <=> 6-Hydroxyhexanoic acid. epsilon-Caprolactone + H2O <=> 6-Hydroxyhexanoic acid (R03751, EC 3.1.1.17). Catalysed by gluconolactonase: VDBG_08613.
* 6-Hydroxyhexanoic acid <=> Adipate semialdehyde. 6-Hydroxyhexanoic acid + NADP+ <=> Adipate semialdehyde + NADPH + H+ (R05231, EC 1.1.1.2). Catalysed by alcohol dehydrogenase (NADP+): VDBG_02546, VDBG_02968, VDBG_05152, VDBG_06243, VDBG_07696, VDBG_08153.
* 2-Carboxy-2,5-dihydro-5-oxofuran-2-acetate <=> 3-Carboxy-cis,cis-muconate (R03307, EC 5.5.1.2). Catalysed by 3-carboxy-cis,cis-muconate cycloisomerase: VDBG_08478.
* D-Allose 6-phosphate <=> D-Allulose 6-phosphate (R09030, EC 5.3.1.6). Catalysed by ribose 5-phosphate isomerase B: VDBG_07609.
* 3-Hydroxy-3-(4-methylpent-3-en-1-yl)glutaryl-CoA <=> 7-Methyl-3-oxo-6-octenoyl-CoA. 3-Hydroxy-3-(4-methylpent-3-en-1-yl)glutaryl-CoA <=> 7-Methyl-3-oxo-6-octenoyl-CoA + Acetate (R08090, EC 4.1.3.4). Catalysed by hydroxymethylglutaryl-CoA lyase: VDBG_01564.
* O-Phospho-L-serine <=> 3-Phosphonooxypyruvate. O-Phospho-L-serine + 2-Oxoglutarate <=> 3-Phosphonooxypyruvate + L-Glutamate (R04173, EC 2.6.1.52). Catalysed by phosphoserine aminotransferase: VDBG_00093.
* Parathion <=> Paraoxon. Parathion + [Reduced NADPH---hemoprotein reductase] + Oxygen <=> Paraoxon + [Oxidized NADPH---hemoprotein reductase] + Sulfur + H2O (R05259, EC 1.14.14.1). Catalysed by cytochrome P450 / NADPH-cytochrome P450 reductase: VDBG_05527.
* Chloroacetaldehyde <=> Chloroacetic acid. Chloroacetaldehyde + NAD+ + H2O <=> Chloroacetic acid + NADH + H+ (R05286, EC 1.2.1.3). Catalysed by aldehyde dehydrogenase (NAD+): VDBG_01542, VDBG_02594, VDBG_03953, VDBG_05141, VDBG_08711, VDBG_09176.
* trans-3-Chloro-2-propene-1-ol <=> trans-3-Chloroallyl aldehyde. trans-3-Chloro-2-propene-1-ol + NAD+ <=> trans-3-Chloroallyl aldehyde + NADH + H+ (R05233, EC 1.1.1.1). Catalysed by alcohol dehydrogenase, propanol-preferring: VDBG_03060, VDBG_05565, VDBG_06404, VDBG_08437, VDBG_09458.
* trans-3-Chloroallyl aldehyde <=> trans-3-Chloroacrylic acid. trans-3-Chloroallyl aldehyde + H2O <=> trans-3-Chloroacrylic acid + 2 H+ (R05237, EC 1.2.1.3). Catalysed by aldehyde dehydrogenase (NAD+): VDBG_01542, VDBG_02594, VDBG_03953, VDBG_05141, VDBG_08711, VDBG_09176.
* cis-3-Chloro-2-propene-1-ol <=> cis-3-Chloroallyl aldehyde. cis-3-Chloro-2-propene-1-ol + NAD+ <=> cis-3-Chloroallyl aldehyde + NADH + H+ (R05234, EC 1.1.1.1). Catalysed by alcohol dehydrogenase, propanol-preferring: VDBG_03060, VDBG_05565, VDBG_06404, VDBG_08437, VDBG_09458.
* cis-3-Chloroallyl aldehyde <=> cis-3-Chloroacrylic acid. cis-3-Chloroallyl aldehyde + H2O <=> cis-3-Chloroacrylic acid + 2 H+ (R05238, EC 1.2.1.3). Catalysed by aldehyde dehydrogenase (NAD+): VDBG_01542, VDBG_02594, VDBG_03953, VDBG_05141, VDBG_08711, VDBG_09176.
* Urea-1-carboxylate <=> CO2. Urea-1-carboxylate + H2O <=> 2 CO2 + 2 Ammonia (R00005, EC 3.5.1.54). Catalysed by urea carboxylase / allophanate hydrolase: VDBG_05273.
* 1-Hydroxymethylnaphthalene <=> 1-Naphthaldehyde. 1-Hydroxymethylnaphthalene + NAD+ <=> 1-Naphthaldehyde + NADH + H+ (R06917, EC 1.1.1.1). Catalysed by alcohol dehydrogenase, propanol-preferring: VDBG_03060, VDBG_05565, VDBG_06404, VDBG_08437, VDBG_09458.
* (2-Naphthyl)methanol <=> 2-Naphthaldehyde. (2-Naphthyl)methanol + NAD+ <=> 2-Naphthaldehyde + NADH + H+ (R06927, EC 1.1.1.1). Catalysed by alcohol dehydrogenase, propanol-preferring: VDBG_03060, VDBG_05565, VDBG_06404, VDBG_08437, VDBG_09458.
* 2-Phenylacetamide <=> Phenylacetic acid. 2-Phenylacetamide + H2O <=> Phenylacetic acid + Ammonia (R02540, EC 3.5.1.4). Catalysed by amidase: VDBG_02094, VDBG_02983, VDBG_04483, VDBG_05710.
* Phenylacetonitrile <=> Phenylacetic acid. Phenylacetonitrile + 2 H2O <=> Phenylacetic acid + Ammonia (R07855, EC 3.5.5.1). Catalysed by nitrilase: VDBG_05754, VDBG_08308.
* Benzonitrile <=> Benzoate. Benzonitrile + 2 H2O <=> Benzoate + Ammonia (R05591, EC 3.5.5.1). Catalysed by nitrilase: VDBG_05754, VDBG_08308.
* Benzamide <=> Benzoate. Benzamide + H2O <=> Benzoate + Ammonia (R05590, EC 3.5.1.4). Catalysed by amidase: VDBG_02094, VDBG_02983, VDBG_04483, VDBG_05710.
* L-Rhamnose <=> L-Rhamnono-1,4-lactone. L-Rhamnose + NADP+ <=> L-Rhamnono-1,4-lactone + NADPH + H+ (R10788, EC 1.1.1.377, 1.1.1.378). Catalysed by L-rhamnose 1-dehydrogenase: VDBG_07058.
* L-Rhamnose <=> L-Rhamnono-1,4-lactone. L-Rhamnose + NAD+ <=> L-Rhamnono-1,4-lactone + NADH + H+ (R10995, EC 1.1.1.378). Catalysed by L-rhamnose 1-dehydrogenase: VDBG_07058.

[Other genes on the map]
* VDBG_04057: alpha-methylacyl-CoA racemase [K01796; EC 5.1.99.4]

[Modules complete in this genome]
* Formaldehyde assimilation, xylulose monophosphate pathway (M00344)
* Pentose phosphate pathway (Pentose phosphate cycle) (M00004)
* Pentose phosphate pathway, oxidative phase, glucose-6P => ribulose-5P (M00006)
* Pentose phosphate pathway, non-oxidative phase, fructose-6P => ribose-5P (M00007)
* Assimilatory sulfate reduction, sulfate => H2S (M00176)
* Galacturonate degradation, fungi, galacturonate => glycerol (M00630)
* Assimilatory nitrate reduction, nitrate => ammonia (M00531)
